4 hydroxyphenylacetate catabolism in an organism or community that the file does not name
Subsystem of 644 (emmaatlls/git_repository_emma), a genome-scale metabolic model of an organism or community that the file does not name. It holds 7 reactions and 6 genes.
The model file names no subsystems; reactions are grouped by the subsystem or pathway that their identifiers have in BiGG, VMH, KEGG or MetaCyc, so a group may be only a fragment of its pathway.

- 4-Hydroxyphenylacetate + FADH2 + O2 → 3-4-Dihydroxyphenylacetate + FAD + H2O in the cytosol. 4 hydroxyphenylacetate 3 monooxygenase FADH2 (EC 1.14.14.9), no gene assigned.
- 3-4-Dihydroxyphenylacetate + O2 → 2-Hydroxy-5-carboxymethylmuconate-Semialdehyde + H+ in the cytosol. 3 4 dihydroxyphenylacetate 2 3 dioxygenase (EC 1.13.11.15), encoded by JMCDPC_01443.
- 2-Hydroxy-5-carboxymethylmuconate-Semialdehyde + H2O + NAD+ → 5-Carboxymethyl-2-hydroxymuconate + 2 H+ + NADH in the cytosol. 4 carboxy 2 hydroxymuconate 6 semialdehyde dehydrogenase (EC 1.1.1.312, 1.2.1.60), encoded by JMCDPC_01442.
- 5-Carboxymethyl-2-hydroxymuconate → 5-Carboxy-2-oxohept-3-enedioate in the cytosol. 5 carboxymethyl 2 hydroxymuconate delta isomerase (EC 5.3.3.10), encoded by JMCDPC_04208.
- 5-Carboxy-2-oxohept-3-enedioate + H+ → 2-Hydroxyhepta-2-4-dienedioate + CO2 in the cytosol. 5 carboxy 2 oxohept 3 enedioate decarboxylation, encoded by JMCDPC_01668.
- 2-Hydroxyhepta-2-4-dienedioate + H2O → 4-Hydroxy-2-ketopimelate in the cytosol. 2hh24dd hydratase, encoded by JMCDPC_01446.
- 4-Hydroxy-2-ketopimelate → Pyruvate + Succinic semialdehyde in the cytosol. 4h2kpi Lyase (EC 4.1.2.52), encoded by JMCDPC_00664.